One subsystem of Gut microbiome atlas model msp_1205, a genome-scale metabolic model of Comamonas kerstersii (metagenomic species pangenome msp_1205): 7 reactions.
The model file names no subsystems; reactions are grouped by the subsystem or pathway that their identifiers have in BiGG, VMH, KEGG or MetaCyc, so a group may be only a fragment of its pathway.

1. 3-O-Methylgallate:oxygen 4,5-oxidoreductase (decyclizing), EC 1.13.11.8
   O2 + 3-O-Methylgallate → H+ + Methanol + 2-Pyrone-4,6-dicarboxylate  (cytosol)

2. NADPH:p-benzoquinone oxidoreductase, EC 1.6.5.6, 1.6.5.2
   NADPH + H+ + Chinone → NADP + Quinol  (cytosol)

3. vanillate:oxygen oxidoreductase (demethylating), EC 1.14.13.82
   NADH + O2 + H+ + Vanillate → H2O + NAD + Formaldehyde + Protocatechuate  (cytosol)

4. Acylamide aminohydrolase, EC 3.5.1.4
   H2O + Benzamide → NH3 + Benzoate  (cytosol)

5. Nitrile aminohydrolase, EC 3.5.5.1
   2 H2O + Cyanobenzene ⇌ NH3 + Benzoate  (cytosol)

6. 3-hydroxy-5-oxohexanoyl-CoA:acetate CoA-transferase, EC 2.8.3.8
   Acetyl-CoA + 3-Hydroxy-5-oxohexanoate ⇌ Acetate + 3-Hydroxy-5-oxohexanoyl-CoA  (cytosol)

7. Parathion,reduced-flavoprotein:oxygen oxidoreductase, EC 1.14.14.1
   O2 + DNTP + Reduced flavoprotein → H2O + S + Paraoxon + Oxidized flavoprotein  (cytosol)

Subsystem: Aminobenzoate degradation